filtered-Reactions.tbl (DriesClose/Validation-PaRMMoSaHN): L-isoleucine degradation I
Organism: an organism or community that the file does not name
26 reactions and 8 genes.

- CoA + 3-Oxoadipyl-CoA -> Acetyl-CoA + Succinyl-CoA in the cytosol. Succinyl-CoA:acetyl-CoA C-acyltransferase (EC 2.3.1.9, 2.3.1.16), encoded by HFBJIN_02335 or HFBJIN_18645.
- Acetyl-CoA + Propionyl-CoA <-> CoA + 2-Methylacetoacetyl-CoA in the cytosol. acetyl-CoA:propanoyl-CoA 2-C-acetyltransferase (EC 2.3.1.9, 2.3.1.16), encoded by HFBJIN_02335 or HFBJIN_18645.
- Acetyl-CoA + Butyryl-CoA <-> CoA + 3-Oxohexanoyl-CoA in the cytosol. butanoyl-CoA:acetyl-CoA C-butanoyltransferase (EC 2.3.1.9, 2.3.1.16), encoded by HFBJIN_02335 or HFBJIN_18645.
- Acetyl-CoA + Octanoyl-CoA <-> CoA + 3-Oxodecanoyl-CoA in the cytosol. Octanoyl-CoA:acetyl-CoA C-acyltransferase (EC 2.3.1.9, 2.3.1.16), encoded by HFBJIN_02335 or HFBJIN_18645.
- Acetyl-CoA + Myristoyl-CoA <-> CoA + 3-Oxopalmitoyl-CoA in the cytosol. myristoyl-CoA:acetylCoA C-myristoyltransferase (EC 2.3.1.9, 2.3.1.16), encoded by HFBJIN_02335 or HFBJIN_18645.
- Acetyl-CoA + Decanoyl-CoA <-> CoA + 3-Oxododecanoyl-CoA in the cytosol. Decanoyl-CoA:acetyl-CoA C-acyltransferase (EC 2.3.1.9, 2.3.1.16), encoded by HFBJIN_02335 or HFBJIN_18645.
- Acetyl-CoA + Hexanoyl-CoA <-> CoA + 3-Oxooctanoyl-CoA in the cytosol. Hexanoyl-CoA:acetyl-CoA C-acyltransferase (EC 2.3.1.9, 2.3.1.16), encoded by HFBJIN_02335 or HFBJIN_18645.
- CoA + Benzoyl acetyl-CoA <-> H+ + Acetyl-CoA + Benzoyl-CoA in the cytosol. rxn03796 (EC 2.3.1.9, 2.3.1.16), encoded by HFBJIN_02335 or HFBJIN_18645.
- Acetyl-CoA + Acyl-CoA <-> CoA + 3-Oxoacyl-CoA in the cytosol. Acyl-CoA:acetyl-CoA C-acyltransferase (EC 2.3.1.9, 2.3.1.16), encoded by HFBJIN_02335 or HFBJIN_18645.
- Acetyl-CoA + Lauroyl-CoA <-> CoA + 3-Oxotetradecanoyl-CoA in the cytosol. Lauroyl-CoA:acetyl-CoA C-acyltransferase (EC 2.3.1.9, 2.3.1.16), encoded by HFBJIN_02335 or HFBJIN_18645.
- Acetyl-CoA + OPC6-CoA <-> CoA + 3-Oxo-OPC8-CoA in the cytosol. rxn07681 (EC 2.3.1.9, 2.3.1.16), encoded by HFBJIN_02335 or HFBJIN_18645.
- Acetyl-CoA + OPC4-CoA <-> CoA + 3-Oxo-OPC6-CoA in the cytosol. rxn07685 (EC 2.3.1.9, 2.3.1.16), encoded by HFBJIN_02335 or HFBJIN_18645.
- Acetyl-CoA + (+)-7-Isojasmonic acid CoA <-> CoA + 3-Oxo-OPC4-CoA in the cytosol. rxn07689 (EC 2.3.1.9, 2.3.1.16), encoded by HFBJIN_02335 or HFBJIN_18645.
- Acetyl-CoA + (4Z,7Z,10Z,13Z,16Z,19Z)-Docosahexaenoyl-CoA <-> CoA + (6Z,9Z,12Z,15Z,18Z,21Z)-3-Oxotetracosahexa-6,9,12,15,18,21-enoyl-CoA in the cytosol. rxn07727 (EC 2.3.1.9, 2.3.1.16), encoded by HFBJIN_02335 or HFBJIN_18645.
- Acetyl-CoA + (4Z,7Z,10Z,13Z,16Z)-Docosapentaenoyl-CoA <-> CoA + (6Z,9Z,12Z,15Z,18Z)-3-Oxotetracosapenta-6,9,12,15,18-enoyl-CoA in the cytosol. rxn07743 (EC 2.3.1.9, 2.3.1.16), encoded by HFBJIN_02335 or HFBJIN_18645.
- CoA + 7-Methyl-3-oxo-6-octenoyl-CoA <-> Acetyl-CoA + 5-Methylhex-4-enoyl-CoA in the cytosol. 7-methyl-3-oxo-6-octenoyl-CoA:acetyl-CoA C-acyltransferase (EC 2.3.1.9, 2.3.1.16), encoded by HFBJIN_02335 or HFBJIN_18645.
- CoA + 5-Methyl-3-oxo-4-hexenoyl-CoA <-> H+ + Acetyl-CoA + Dimethylacryloyl-CoA in the cytosol. 3-methylcrotonyl-CoA:acetyl-CoA C-acyltransferase (EC 2.3.1.9, 2.3.1.16), encoded by HFBJIN_02335 or HFBJIN_18645.
- 2-Oxoglutarate + L-Leucine <-> L-Glutamate + 4MOP in the cytosol. L-Leucine:2-oxoglutarate aminotransferase (EC 2.6.1.42), encoded by HFBJIN_05660.
- 2-Oxoglutarate + L-Valine <-> L-Glutamate + 3-Methyl-2-oxobutanoate in the cytosol. L-Valine:2-oxoglutarate aminotransferase (EC 2.6.1.42), encoded by HFBJIN_05660.
- 2-Oxoglutarate + L-Isoleucine <-> L-Glutamate + 3MOP in the cytosol. L-Isoleucine:2-oxoglutarate aminotransferase (EC 2.6.1.42), encoded by HFBJIN_05660.
- NAD + CoA + 3MOP -> CO2 + NADH + 2-Methylbutyryl-CoA in the cytosol. (S)-3-methyl-2-oxopentanoate:NAD+ 2-oxidoreductase (CoA-methylbutanoylating) (EC 1.2.1.25), no gene assigned.
- NAD + CoA + 3-Methyl-2-oxobutanoate -> CO2 + NADH + Isobutyryl-CoA in the cytosol. 3-methyl-2-oxobutanoate:NAD+ oxidoreductase (CoA-mehtylpropanoylating) (EC 1.2.1.25), no gene assigned.
- NAD + CoA + 4MOP -> CO2 + NADH + Isovaleryl-CoA in the cytosol. 4-methyl-2-oxopentanoate:NAD+ oxidoreductase (CoA-mehtylpropanoylating) (EC 1.2.1.25), no gene assigned.
- H+ + NADH + Tiglyl-CoA -> NAD + 2-Methylbutyryl-CoA in the cytosol. 2-methyl-branched-chain-acyl-CoA:NAD+ 2-oxidoreductase (EC 1.3.8.5, 1.3.1.52), encoded by HFBJIN_01725 or HFBJIN_10560 or HFBJIN_14920 or HFBJIN_23090 or HFBJIN_26130.
- CoA + 3alpha,7alpha-Dihydroxy-5beta-24-oxocholestanoyl-CoA -> Propionyl-CoA + Chenodeoxyglycocholoyl-CoA in the cytosol. acetyl-CoA C-acyltransferase, putative / 3-ketoacyl-CoA thiolase, putative (EC 2.3.1.9, 2.3.1.16), encoded by HFBJIN_02335 or HFBJIN_18645.
- CoA + 3-Oxostearoyl-CoA -> H+ + Acetyl-CoA + Palmitoyl-CoA in the cytosol. 3-ketoacyl-CoA thiolase (EC 2.3.1.9, 2.3.1.16), encoded by HFBJIN_02335 or HFBJIN_18645.